Porphyrin and chlorophyll metabolism in Rhodopseudomonas palustris CGA009
Subsystem of Rhodopseudomonas_palustris_CGA009 (jacksoncomes/CGA009_PHA_Modeling), a genome-scale metabolic model of Rhodopseudomonas palustris CGA009. It holds 57 reactions and 51 genes.

reaction | equation | compartment | EC | gene rule | PMID
precorrin-8X methylmutase | Cobalt-precorrin 8 <-> Cobyrinic acid | cytosol | 5.4.1.2 | RPA2090 | -
rxn06979 | 2 ATP + Cobyrinic acid + 2 L-Glutamine + 2 H2O -> Cob(II)yrinatea,cdiamide + 2 ADP + 2 L-Glutamate + 3 H + 2 Orthophosphate | cytosol | 6.3.5.11 | RPA2083 | -
Hydrogenobyrinate  = Hydrogenobyrinate a,c diamide | 2 ATP + 2 L-Glutamine + H2O + Hydrogenobyrinate <-> 2 ADP + 2 L-Glutamate + H + Hydrogenobyrinatea,cdiamide + Diphosphate | cytosol | 6.3.5.9 | RPA2083 | -
adenosylcobyric acid synthase (glutamine-hydrolysing) | Adenosylcobyrinatea,cdiamide + 4 ATP + 4 L-Glutamine + 4 H2O <-> Adenosylcobyrinatehexaamide + 4 ADP + 4 L-Glutamate + 3 H + 4 Orthophosphate | cytosol | 6.3.5.10 | (RPA0718) or (RPA2096) | -
adenosylcobyric acid(R)-1-aminopropan-2-ol ligase (ADP-forming) | Adenosylcobyrinatehexaamide + ATP + (R)-1-Aminopropan-2-ol -> Adenosylcobinamide + ADP + Orthophosphate | cytosol | 6.3.1.10 | RPA0719 | -
ATPcobinamide Cobeta-adenosyltransferase | ATP + Cobinamide + H <-> Adenosylcobinamide + Triphosphate | cytosol | 2.5.1.17 | RPA0717 | -
ATPcob(I)yrinic acid-a,c-diamide Cobeta-adenosyltransferase | Cob(I)yrinatea,cdiamide + ATP <-> Adenosylcobyrinatea,cdiamide + Triphosphate | cytosol | 2.5.1.17 | RPA0717 | -
cob(I)alamin adenosyltransferase | ATP + VitaminB12 + H <-> Cobamidecoenzyme + Triphosphate | cytosol | 2.5.1.17 | RPA0717 | -
Adenosylcobalamin 5-phosphate synthase | Adenosine-GDP-cobinamide + alpha-Ribazole <-> Cobamidecoenzyme + GMP + H | cytosol | 2.7.8.26 | (RPA1257) or (RPA2095) | -
Adenosyl cobinamide kinase | Adenosylcobinamide + ATP -> Adenosylcobinamidephosphate + ADP + H | cytosol | 2.7.1.156 | RPA0714 | -
Adenosyl cobinamide phosphate guanyltransferase | Adenosylcobinamidephosphate + GTP + H -> Adenosine-GDP-cobinamide + Diphosphate | cytosol | 2.7.7.62 | RPA0714 | -
rxn04413 | Adenosylcobinamide + GTP -> Adenosylcobinamidephosphate + GDP + H | cytosol | 2.7.1.156 | RPA0714 | -
adenosylcobyric acid(R)-1-aminopropan-2-yl phosphate ligase | Adenosylcobyrinatehexaamide + ATP + D-1-Aminopropan-2-olO-phosphate -> Adenosylcobinamidephosphate + ADP + H + Orthophosphate | cytosol | 6.3.1.10 | RPA0719 | -
cobaltochelatase | Co2 + ATP + H2O + Hydrogenobyrinatea,cdiamide <-> Cob(II)yrinatea,cdiamide + ADP + 4 H + Orthophosphate | cytosol | 6.6.1.2 | (RPA0496 and RPA0498 and RPA0716) or (RPA0496 and RPA0498 and RPA2399) | -
cob(II)yrinic acid-a,c-diamideFMN oxidoreductase | 2 Cob(II)yrinatea,cdiamide + ReducedFMN <-> 2 Cob(I)yrinatea,cdiamide + FMN | cytosol | 1.16.8.1 | RPA0711 | -
S-adenosyl-L-methioninecobalt-factor-II C20-methyltransferase | Cobalt-sirohydrochlorin + S-Adenosyl-L-methionine + 2 H <-> Cobalt-precorrin 3 + S-Adenosyl-L-homocysteine | cytosol | 2.1.1.151 | RPA2089 | -
S-adenosyl-L-methioninemagnesium-protoporphyrin-IX | S-Adenosyl-L-methionine + Magnesiumprotoporphyrin <-> S-Adenosyl-L-homocysteine + Magnesiumprotoporphyrinmonomethylester | cytosol | 2.1.1.11 | RPA1546 | -
S-Adenosyl-L-methionineuroporphyrin-III C-methyltransferase | 2 S-Adenosyl-L-methionine + H + UroporphyrinogenIII <-> 2 S-Adenosyl-L-homocysteine + Precorrin2 | cytosol | 2.1.1.107 | (RPA2082) or (RPA4215) | -
Precorrin 5 = Precorrin 6X | S-Adenosyl-L-methionine + H2O + Precorrin5 <-> Acetate + S-Adenosyl-L-homocysteine + H + Precorrin6X | cytosol | 2.1.1.152 | RPA2097 | -
S-Adenosyl-L-methionineprecorrin-4 C20-methyltransferase | S-Adenosyl-L-methionine + Precorrin2 <-> S-Adenosyl-L-homocysteine + Precorrin3A | cytosol | 2.1.1.130 | RPA2089 | -
S-Adenosyl-L-methionineprecorrin-3B C17-methyltransferase | S-Adenosyl-L-methionine + Precorrin3B <-> S-Adenosyl-L-homocysteine + H + Precorrin4 | cytosol | 2.1.1.131 | RPA2088 | -
precorrin-3B C17-methyltransferase | Cobalt-precorrin 3 + S-Adenosyl-L-methionine + H <-> Cobalt-precorrin 4 + S-Adenosyl-L-homocysteine | cytosol | 2.1.1.131 | RPA2088 | -
S-Adenosyl-L-methionine1-precorrin-6Y C5,15-methyltransferase | 2 S-Adenosyl-L-methionine + Precorrin6Y <-> 2 S-Adenosyl-L-homocysteine + CO2 + H + Precorrin8X | cytosol | 2.1.1.132 | RPA2086 | -
cobalt-precorrin-4 methyltransferase | Cobalt-precorrin 4 + S-Adenosyl-L-methionine <-> Cobalt-precorrin 5A + S-Adenosyl-L-homocysteine | cytosol | 2.1.1.133 | RPA2084 | -
S-adenosyl-L-methionineprecorrin-4 C11 methyltransferase | S-Adenosyl-L-methionine + Precorrin4 <-> S-Adenosyl-L-homocysteine + Precorrin5 | cytosol | 2.1.1.133 | RPA2084 | -
Precorrin 8X 11,12-methylmutase | H + Precorrin8X <-> Hydrogenobyrinate | cytosol | 5.4.1.2 | RPA2090 | -
precorrin-3A,NADH:oxygen oxidoreductase (20-hydroxylating) | H + NADH + Oxygen + Precorrin3A <-> H2O + NAD + Precorrin3B | cytosol | 1.14.13.83 | gapfilled | -
precorrin-6YNADP+ oxidoreductase | NADP + Precorrin6Y <-> 3 H + NADPH + Precorrin6X | cytosol | 1.3.1.54 | RPA2087 | -
S-Adenosyl-L-methionineuroporphyrin-III C-methyltransferase | Precorrin2 + NAD <-> 2 H + NADH + Sirohydrochlorin | cytosol | 1.3.1.76 | RPA4215 | -
S-Adenosyl-L-methionineuroporphyrin-III C-methyltransferase | 2 H + Siroheme <-> Fe2 + Sirohydrochlorin | cytosol | 4.99.1.4 | RPA4215 | -
Protoporphyrin ferro-lyase | Fe2 + Protoporphyrin <-> 2 H + Heme | cytosol | 4.99.1.1 | RPA0875 | -
Heme O synthase | trans,trans-Farnesyldiphosphate + H2O + Heme <-> HemeO + Diphosphate | cytosol | 2.5.1.- | RPA0833 | -
rxn11665 | H2O + Magnesiumprotoporphyrinmonomethylester + NAD <-> 13(1)-Hydroxy-magnesium-protoporphyrinIX13-monomethylester + H + NADH | cytosol | - | RPA1668 | -
XR248 | 13(1)-Hydroxy-magnesium-protoporphyrinIX13-monomethylester + NAD <-> H + NADH + 13(1)-Oxo-magnesium-protoporphyrinIX13-monomethylester | cytosol | - | RPA1668 | -
XR249 | NAD + 13(1)-Oxo-magnesium-protoporphyrinIX13-monomethylester <-> Divinylprotochlorophyllide + 2 H + NADH | cytosol | - | RPA1668 | -
rxn04158 | Divinylprotochlorophyllide + 2 H <-> Protochlorophyllide | cytosol | - | RPA1667 | -
rxn04160 | ATP + H + H2O + Protochlorophyllide + Reduced ferredoxin <-> ADP + Chlorophyllidea + Oxidized ferredoxin + Orthophosphate | cytosol | 1.3.7.7 | RPA1542 and RPA1543 and RPA1545 | -
XR19 | 2 H + H2O + Chlorophyllidea + Reduced ferredoxin <-> 3-Hydroxyethylbacteriochlorophyllidea + Oxidized ferredoxin | cytosol | - | RPA1522 and RPA1523 and RPA1523 and RPA1541 | -
R09055 | 3-Hydroxyethylbacteriochlorophyllidea + Oxidized ferredoxin <-> Bacteriochlorophyllide a + 2 H + Reduced ferredoxin | cytosol | - | RPA1521 | -
R09056 | Bacteriochlorophyllide a <-> Bacteriochlorophyllide b + 2 H | cytosol | - | - | -
R09057 | Bacteriochlorophyllide b + trans,trans,cis-Geranylgeranyldiphosphate + 3 H + 3 NADPH <-> Bacteriochlorophyll b + 3 NADP + Diphosphate | cytosol | - | RPA1530 and RPA1532 | -
R09058 | Bacteriochlorophyllide a + trans,trans,cis-Geranylgeranyldiphosphate + 3 H + 3 NADPH <-> Bacteriochlorophyll a + 3 NADP + Diphosphate | cytosol | - | RPA1530 and RPA1532 | -
chlorophyllide-aphytyl-diphosphate phytyltransferase | Chlorophyllidea + Phytyldiphosphate <-> Chlorophylla + Diphosphate | cytosol | 2.5.1.62 | RPA1530 | -
magnesium-protoporphyrin-IX 13-monomethyl ester,NADPHoxygen | NADPH + Oxygen + 13(1)-Oxo-magnesium-protoporphyrinIX13-monomethylester -> Divinylprotochlorophyllide + 2 H2O + NADP | cytosol | 1.14.13.81 | RPA1552 | -
magnesium-protoporphyrin-IX 13-monomethyl ester,NADPHoxygen | 13(1)-Hydroxy-magnesium-protoporphyrinIX13-monomethylester + H + NADPH + Oxygen -> 2 H2O + NADP + 13(1)-Oxo-magnesium-protoporphyrinIX13-monomethylester | cytosol | 1.14.13.81 | RPA1552 | -
magnesium-protoporphyrin-IX 13-monomethyl ester,NADPHoxygen | H + Magnesiumprotoporphyrinmonomethylester + NADPH + Oxygen -> 13(1)-Hydroxy-magnesium-protoporphyrinIX13-monomethylester + H2O + NADP | cytosol | 1.14.13.81 | RPA1552 | -
precorrin-6A reductase | Cobalt-precorrin 6A + H + NADPH <-> Cobalt-precorrin 6B + NADP | cytosol | 1.3.1.54 | RPA2087 | -
5-Aminolevulinate hydro-lyase(adding 5-aminolevulinate and | 2 5-Aminolevulinate -> H + 2 H2O + Porphobilinogen | cytosol | 4.2.1.24 | RPA2712 | -
Porphobilinogen ammonia-lyase (polymerizing) | H2O + 4 Porphobilinogen -> Hydroxymethylbilane + 4 NH3 | cytosol | 2.5.1.61 | RPA1505 | -
Hydroxymethylbilane hydro-lyase(cyclizing) | Hydroxymethylbilane <-> H2O + UroporphyrinogenIII | cytosol | 4.2.1.75 | (RPA0256) or (RPA4033) | -
Uroporphyrinogen-III carboxy-lyase | 4 H + UroporphyrinogenIII <-> 4 CO2 + CoproporphyrinogenIII | cytosol | 4.1.1.37 | RPA1509 | -
Coproporphyrinogenoxygen oxidoreductase(decarboxylating) | CoproporphyrinogenIII + 2 H + Oxygen -> 2 CO2 + 2 H2O + ProtoporphyrinogenIX | cytosol | 1.3.3.3 | RPA1514 | -
protoporphyrinogen IX:menaquinone oxidoreductase | 3 Menaquinone-8 + ProtoporphyrinogenIX <-> 3 Menaquinol-8 + Protoporphyrin | cytosol | 1.3.5.3 | RPA2498 | -
Mg-protoporphyrin IX magnesium-lyase | ATP + H2O + Magnesium + Protoporphyrin <-> ADP + 2 H + Magnesiumprotoporphyrin + Orthophosphate | cytosol | 6.6.1.1 | RPA1506 and RPA1507 and RPA1544 | -
Protoporphyrinogen-IXoxygen oxidoreductase | 3 Oxygen + 2 ProtoporphyrinogenIX -> 6 H2O + 2 Protoporphyrin | cytosol | 1.3.3.4 | gapfilled | - Closed in the default model.
coproporphyrinogen-IIIS-adenosyl-L-methionine | 2 S-Adenosyl-L-methionine + CoproporphyrinogenIII + 2 H <-> 2 CO2 + 2 5'-Deoxyadenosine + 2 L-Methionine + ProtoporphyrinogenIX | cytosol | 1.3.99.22 | (RPA0327) or (RPA1666) or (RPA2122) | -
Uroporphyrinogen I carboxy-lyase | 4 H + UroporphyrinogenI <-> 4 CO2 + CoproporphyrinogenI | cytosol | 4.1.1.37 | RPA1509 | -